Purine metabolism in Lactobacillus taiwanensis
Subsystem of Lactobacillus taiwanensis strain 609u (Tjmoutinho/Lactobacillus), a genome-scale metabolic model of Lactobacillus taiwanensis. It holds 32 reactions and 24 genes.
The model file names no subsystems; reactions are grouped by the subsystem or pathway that their identifiers have in BiGG, VMH, KEGG or MetaCyc, so a group may be only a fragment of its pathway.

1. ATP phosphohydrolase (protein-secreting), EC 3.6.1.15, 3.6.1.3, 3.6.1.5
   H2O + ATP → ADP + Phosphate + H+  (cytosol)
   Genes: 508451_._3_._peg_._2170

2. guanosine-3',5'-bis(diphosphate) 3'-diphosphohydrolase, EC 3.1.7.2
   H2O + Guanosine 3',5'-bis(diphosphate) → PPi + GDP  (cytosol)
   Genes: 508451_._3_._peg_._1550

3. ATP:AMP phosphotransferase, EC 2.7.4.3
   ATP + AMP + H+ ⇌ 2 ADP  (cytosol)
   Genes: 508451_._3_._peg_._1024

4. 2'-Deoxyguanosine 5'-triphosphate:oxydized-thioredoxin 2'-oxidoreductase, EC 1.17.4.2
   GTP + trdrd → H2O + dGTP + trdox  (cytosol)
   Genes: 508451_._3_._peg_._1215

5. ATP:deoxyguanosine 5'-phosphotransferase, EC 2.7.1.113
   ATP + Deoxyguanosine ⇌ ADP + H+ + dGMP  (cytosol)
   Genes: ((508451_._3_._peg_._687 or 508451_._3_._peg_._688) and (508451_._3_._peg_._687 or 508451_._3_._peg_._688)) or (508451_._3_._peg_._687 or 508451_._3_._peg_._688)

6. ATP:(d)GMP phosphotransferase, EC 2.7.4.12, 2.7.4.8
   ATP + H+ + dGMP ⇌ ADP + dGDP  (cytosol)
   Genes: 508451_._3_._peg_._2254 or 508451_._3_._peg_._2254

7. Adenosine ribohydrolase, EC 3.2.2.1, 3.2.2.7, 3.2.2.8
   H2O + Adenosine ⇌ D-Ribose + Adenine  (cytosol)
   Genes: 508451_._3_._peg_._1818

8. Xanthosine ribohydrolase, EC 3.2.2.1, 3.2.2.8
   H2O + Xanthosine ⇌ D-Ribose + XAN  (cytosol)
   Genes: 508451_._3_._peg_._1818

9. Inosine ribohydrolase, EC 3.2.2.1, 3.2.2.2, 3.2.2.8
   H2O + Inosine ⇌ D-Ribose + HYXN  (cytosol)
   Genes: 508451_._3_._peg_._1818

10. Guanosine ribohydrolase, EC 3.2.2.1, 3.2.2.8
   H2O + Guanosine ⇌ D-Ribose + Guanine  (cytosol)
   Genes: 508451_._3_._peg_._1818

11. GMP:diphosphate 5-phospho-alpha-D-ribosyltransferase, EC 2.4.2.22, 2.4.2.7, 2.4.2.8
   PRPP + Guanine → PPi + H+ + GMP  (cytosol)
   Genes: 508451_._3_._peg_._15 or 508451_._3_._peg_._1690

12. inosine-5'-phosphate:NADP+ oxidoreductase (aminating), EC 1.6.6.8, 1.7.1.7
   NADPH + 2 H+ + GMP → NADP + NH3 + IMP  (cytosol)
   Genes: 508451_._3_._peg_._1901

13. IMP:L-aspartate ligase (GDP-forming), EC 6.3.4.4
   GTP + L-Aspartate + IMP → Phosphate + GDP + 2 H+ + Adenylosuccinate  (cytosol)
   Genes: 508451_._3_._peg_._1900

14. N6-(1,2-dicarboxyethyl)AMP AMP-lyase (fumarate-forming), EC 4.3.2.2
   Adenylosuccinate ⇌ AMP + Fumarate  (cytosol)
   Genes: 508451_._3_._peg_._1899 or 508451_._3_._peg_._1899

15. 1-(5'-Phosphoribosyl)-5-amino-4-(N-succinocarboxamide)-imidazole AMP-lyase, EC 4.3.2.2
   SAICAR ⇌ H+ + Fumarate + AICAR  (cytosol)
   Genes: 508451_._3_._peg_._1899 or 508451_._3_._peg_._1899

16. IMP:NAD+ oxidoreductase, EC 1.1.1.205
   H2O + NAD + IMP ⇌ NADH + H+ + XMP  (cytosol)
   Genes: 508451_._3_._peg_._786

17. ATP:GMP phosphotransferase, EC 2.7.4.8
   ATP + H+ + GMP ⇌ ADP + GDP  (cytosol)
   Genes: 508451_._3_._peg_._2254 or 508451_._3_._peg_._2254

18. IMP:diphosphate phospho-D-ribosyltransferase, EC 2.4.2.8
   PRPP + HYXN → PPi + H+ + IMP  (cytosol)
   Genes: 508451_._3_._peg_._15 or 508451_._3_._peg_._1690

19. XMP:pyrophosphate phosphoribosyltransferase, EC 2.4.2.22, 2.4.2.8
   PRPP + XAN → PPi + H+ + XMP  (cytosol)
   Genes: (508451_._3_._peg_._15 or 508451_._3_._peg_._1690) or 508451_._3_._peg_._1107

20. AMP:diphosphate phospho-D-ribosyltransferase, EC 2.4.2.7, 2.4.2.8
   PRPP + Adenine → PPi + AMP + H+  (cytosol)
   Genes: 508451_._3_._peg_._459

21. ADPribose ribophosphohydrolase, EC 3.6.1.-, 3.6.1.13, 3.6.1.21
   H2O + ADPribose → AMP + 2 H+ + ribose-5-phosphate  (cytosol)
   Genes: 508451_._3_._peg_._1325 or 508451_._3_._peg_._438

22. ATP:deoxyadenosine 5'-phosphotransferase, EC 2.7.1.76
   ATP + Deoxyadenosine ⇌ ADP + H+ + dAMP  (cytosol)
   Genes: (508451_._3_._peg_._687 or 508451_._3_._peg_._688) and (508451_._3_._peg_._687 or 508451_._3_._peg_._688)

23. ATP:dAMP phosphotransferase, EC 2.7.4.11, 2.7.4.3
   ATP + H+ + dAMP ⇌ ADP + dADP  (cytosol)
   Genes: 508451_._3_._peg_._1024

24. 2'-Deoxyadenosine 5'-diphosphate:oxidized-thioredoxin 2'-oxidoreductase, EC 1.17.4.1
   ADP + trdrd → H2O + dADP + trdox  (cytosol)
   Genes: 508451_._3_._peg_._1293

25. ATP:GTP 3'-diphosphotransferase, EC 2.7.6.5
   ATP + GTP ⇌ AMP + 2 H+ + Guanosine 5'-triphosphate,3'-diphosphate  (cytosol)
   Genes: 508451_._3_._peg_._1550 or (508451_._3_._peg_._1773 or 508451_._3_._peg_._212)

26. 2',3'-Cyclic AMP 3'-nucleotidohydrolase, EC 3.1.4.16
   H2O + 2',3'-Cyclic AMP → H+ + 3'-AMP  (cytosol)
   Genes: 508451_._3_._peg_._1810

27. 2',3'-Cyclic GMP 3'-nucleotidohydrolase, EC 3.1.4.16
   H2O + 2',3'-Cyclic GMP → H+ + Gp  (cytosol)
   Genes: 508451_._3_._peg_._1810

28. ATP:adenosine 5'-phosphotransferase, EC 2.7.1.20, 2.7.1.74
   ATP + Adenosine ⇌ ADP + AMP + H+  (cytosol)
   Genes: 508451_._3_._peg_._150

29. 2'-Deoxyguanosine 5'-diphosphate:oxidized-thioredoxin 2'-oxidoreductase, EC 1.17.4.1
   GDP + trdrd → H2O + dGDP + trdox  (cytosol)
   Genes: 508451_._3_._peg_._1293

30. 5-Hydroxyisourate amidohydrolase, EC 3.5.2.17
   H2O + 5-Hydroxyisourate → H+ + 5-Hydroxy-2-oxo-4-ureido-2,5-dihydro-1H-imidazole-5-carboxylate  (cytosol)
   Genes: 508451_._3_._peg_._1441

31. rxn04457
   5-Hydroxy-2-oxo-4-ureido-2,5-dihydro-1H-imidazole-5-carboxylate → CO2 + (R)-Allantoin  (cytosol)

32. 2'-Deoxyadenosine 5'-triphosphate:oxydized-thioredoxin 2'-oxidoreductase, EC 1.17.4.2
   ATP + trdrd → H2O + dATP + trdox  (cytosol)
   Genes: 508451_._3_._peg_._1215